# Cardiolipin Biosynthesis CL(i-12:0/i-18:0/i-19:0/i-12:0) (SMP0053241, PW054149)

Organism: Homo sapiens
Category: Disease

## Summary
Cardiolipin (CL) is an important component of the inner mitochondrial membrane where it constitutes about 20% of the total lipid composition. It is essential for the optimal function of numerous enzymes that are involved in mitochondrial energy metabolism. (Wikipedia) Cardiolipin biosynthesis occurs mainly in the mitochondria, but there also exists an alternative synthesis route for CDP-diacylglycerol that takes place in the endoplasmic reticulum. This second route may supplement this pathway. All membrane-localized enzymes are coloured dark green in the image. First, dihydroxyacetone phosphate (or glycerone phosphate) from glycolysis is used by the cytosolic enzyme glycerol-3-phosphate dehydrogenase [NAD(+)] to synthesize sn-glycerol 3-phosphate. Second, the mitochondrial outer membrane enzyme glycerol-3-phosphate acyltransferase esterifies an acyl-group to the sn-1 position of sn-glycerol 3-phosphate to form 1-acyl-sn-glycerol 3-phosphate (lysophosphatidic acid or LPA). Third, the enzyme 1-acyl-sn-glycerol-3-phosphate acyltransferase converts LPA into phosphatidic acid (PA or 1,2-diacyl-sn-glycerol 3-phosphate) by esterifying an acyl-group to the sn-2 position of the glycerol backbone. PA is then transferred to the inner mitochondrial membrane to continue cardiolipin synthesis. Fourth, magnesium-dependent phosphatidate cytidylyltransferase catalyzes the conversion of PA into CDP-diacylglycerol. Fifth, CDP-diacylglycerol--glycerol-3-phosphate 3-phosphatidyltransferase synthesizes phosphatidylglycerophosphate (PGP). Sixth, phosphatidylglycerophosphatase and protein-tyrosine phosphatase dephosphorylates PGP to form phosphatidylglycerol (PG). Last, cardiolipin synthase catalyzes the synthesis of cardiolipin by transferring a phosphatidyl group from a second CDP-diacylglycerol to PG. It requires a divalent metal cation cofactor. Newly synthesized cardiolipins undergo remodeling, a process carried out by the enzyme tafazzin. A mutated tafazzin gene disrupts this post-synthetic remodeling and causes Barth syndrome (BTHS), an X-linked human disease (PMID: 16973164). BTHS patients seem to lack acyl specificity and consequently, many potential cardiolipin species can exist (PMID: 16226238).

## Reactions
1. NADH + Dihydroxyacetone phosphate + Hydrogen Ion => NAD + Glycerol 3-phosphate; catalyst: Glycerol-3-phosphate dehydrogenase [NAD(+)], cytoplasmic (GPD1)
2. Isododecanoyl-CoA + Glycerol 3-phosphate => Coenzyme A + LPA(i-12:0/0:0); catalyst: Glycerol-3-phosphate acyltransferase 1, mitochondrial (GPAM)
3. LPA(i-12:0/0:0) + Isooctadecanoyl-CoA => Coenzyme A + PA(i-12:0/i-18:0); catalyst: 1-acyl-sn-glycerol-3-phosphate acyltransferase epsilon (AGPAT5)
4. Cytidine triphosphate + PA(i-12:0/i-18:0) => CDP-DG(i-12:0/i-18:0) + Pyrophosphate; catalyst: Phosphatidate cytidylyltransferase 2 (CDS2); EC 2.7.7.41
5. CDP-DG(i-12:0/i-18:0) + Glycerol 3-phosphate => Cytidine monophosphate + PGP(i-12:0/i-18:0); catalyst: CDP-diacylglycerol--glycerol-3-phosphate 3-phosphatidyltransferase, mitochondrial (PGS1); EC 2.7.8.5
6. Water + PGP(i-12:0/i-18:0) => PG(i-12:0/i-18:0) + Phosphate; catalyst: Phosphatidylglycerophosphatase and protein-tyrosine phosphatase 1 (PTPMT1)
7. PG(i-12:0/i-18:0) + CDP-DG(i-19:0/i-12:0) => Cytidine monophosphate + CL(i-12:0/i-18:0/i-19:0/i-12:0); catalyst: Cardiolipin synthase (CRLS1)

## Linked pathways
Glycolysis via Dihydroxyacetone phosphate

## Proteins
Phosphatidate cytidylyltransferase 2 (CDS2, O95674); Cardiolipin synthase (CRLS1, Q9UJA2); CDP-diacylglycerol--glycerol-3-phosphate 3-phosphatidyltransferase, mitochondrial (PGS1, Q32NB8); Glycerol-3-phosphate acyltransferase 1, mitochondrial (GPAM, Q9HCL2); Glycerol-3-phosphate dehydrogenase [NAD(+)], cytoplasmic (GPD1, P21695); Phosphatidylglycerophosphatase and protein-tyrosine phosphatase 1 (PTPMT1, Q8WUK0); 1-acyl-sn-glycerol-3-phosphate acyltransferase epsilon (AGPAT5, Q9NUQ2)

## Metabolites
CDP-DG(i-12:0/i-18:0); CDP-DG(i-19:0/i-12:0); CL(i-12:0/i-18:0/i-19:0/i-12:0); Coenzyme A; Cytidine monophosphate; Cytidine triphosphate; Dihydroxyacetone phosphate; Glycerol 3-phosphate; Hydrogen Ion; Isododecanoyl-CoA; Isooctadecanoyl-CoA; LPA(i-12:0/0:0); NAD; NADH; PA(i-12:0/i-18:0); PG(i-12:0/i-18:0); PGP(i-12:0/i-18:0); Phosphate; Pyrophosphate; Water

## References
PMID 16678169, PMID 21173190, PMID 22409430, PMID 18238778, PMID 16460752, PMID 24549054, PMID 7772607, PMID 14702039, PMID 17974005